A KEGG organism pathway
Organism: Chloracidobacterium validum (Prokaryotes > Bacteria > Acidobacteriota > Chloracidobacterium) (part 7 of 7)
The steps and any description are KEGG's general ones. This genome's genes are matched to them by orthology.

Further reactions:
  sn-Glycerol 3-phosphate <=> 1-Acyl-sn-glycerol 3-phosphate. Acyl phosphate + sn-Glycerol 3-phosphate <=> 1-Acyl-sn-glycerol 3-phosphate + Orthophosphate (R12241, EC 2.3.1.275). Catalysed by acyl phosphate:glycerol-3-phosphate acyltransferase: plsY (J8C06_14390).
  1,2-Diacyl-sn-glycerol <=> Phosphatidate. ATP + 1,2-Diacyl-sn-glycerol <=> ADP + Phosphatidate (R02240, EC 2.7.1.107). Catalysed by diacylglycerol kinase (ATP): J8C06_05690.
  1,2-Diacyl-sn-glycerol <=> 3-D-Glucosyl-1,2-diacylglycerol. UDP-glucose + 1,2-Diacyl-sn-glycerol <=> UDP + 3-D-Glucosyl-1,2-diacylglycerol (R02689, EC 2.4.1.315). Catalysed by processive 1,2-diacylglycerol beta-glucosyltransferase: J8C06_11755.
  3-D-Glucosyl-1,2-diacylglycerol <=> Diglucosyldiacylglycerol. 3-D-Glucosyl-1,2-diacylglycerol + UDP-glucose <=> Diglucosyldiacylglycerol + UDP (R04377, EC 2.4.1.315). Catalysed by processive 1,2-diacylglycerol beta-glucosyltransferase: J8C06_11755.
  cis-4-Hydroxy-D-proline <=> 1-Pyrroline-4-hydroxy-2-carboxylate. cis-4-Hydroxy-D-proline + Oxygen <=> 1-Pyrroline-4-hydroxy-2-carboxylate + Hydrogen peroxide (R04221, EC 1.4.3.3). Catalysed by D-amino-acid oxidase: J8C06_08045.
  Lactosylceramide <=> Globotriaosylceramide. H2O + Globotriaosylceramide <=> D-Galactose + Lactosylceramide (R05961, EC 3.2.1.22). Catalysed by alpha-galactosidase: J8C06_14435.
  CDP-diacylglycerol <=> Phosphatidylglycerophosphate. CDP-diacylglycerol + sn-Glycerol 3-phosphate <=> CMP + Phosphatidylglycerophosphate (R01801, EC 2.7.8.5). Catalysed by CDP-diacylglycerol---glycerol-3-phosphate 3-phosphatidyltransferase: pgsA (J8C06_01535).
  Phosphatidylglycerophosphate <=> Phosphatidylglycerol. Phosphatidylglycerophosphate + H2O <=> Phosphatidylglycerol + Orthophosphate (R02029, EC 3.1.3.27). Catalysed by phosphatidylglycerophosphatase A: J8C06_04655.
  CDP-diacylglycerol + Phosphatidylglycerol <=> Cardiolipin. Phosphatidylglycerol + CDP-diacylglycerol <=> Cardiolipin + CMP (R02030, EC 2.7.8.41). Catalysed by cardiolipin synthase (CMP-forming): J8C06_00365.
  Cardiolipin <=> Phosphatidylglycerol. 2 Phosphatidylglycerol <=> Cardiolipin + Glycerol (R07390, EC 2.7.8.-). Catalysed by cardiolipin synthase A/B: cls (J8C06_00290).
  D-Glucose 6-phosphate <=> D-Glucose. ATP + D-Glucose <=> ADP + D-Glucose 6-phosphate (R00299, EC 2.7.1.2). Catalysed by glucokinase: glk.
  D-Glucose 6-phosphate <=> D-Fructose 6-phosphate (R00771, EC 5.3.1.9). Catalysed by transaldolase / glucose-6-phosphate isomerase: J8C06_05270.
  D-Glucose 6-phosphate <=> 1D-myo-Inositol 3-phosphate (R07324, EC 5.5.1.4). Catalysed by myo-inositol-1-phosphate synthase: J8C06_02510.
  D-Ornithine <=> 5-Amino-2-oxopentanoic acid. D-Ornithine + H2O + Oxygen <=> 5-Amino-2-oxopentanoic acid + Ammonia + Hydrogen peroxide (R02457, EC 1.4.3.3). Catalysed by D-amino-acid oxidase: J8C06_08045.
  Glutathione <=> Cys-Gly. Glutathione + H2O <=> Cys-Gly + L-Glutamate (R00494, EC 3.4.19.13). Catalysed by gamma-glutamyltranspeptidase / glutathione hydrolase: ggt (J8C06_14665), ggt (J8C06_14710).
  Cys-Gly <=> Glycine + L-Cysteine. Cys-Gly + H2O <=> L-Cysteine + Glycine (R00899, EC 3.4.11.1). Catalysed by leucyl aminopeptidase: J8C06_01275, J8C06_01390.
  Glutathione <=> (5-L-Glutamyl)-L-amino acid. Glutathione + L-Amino acid <=> Cys-Gly + (5-L-Glutamyl)-L-amino acid (R01262, EC 2.3.2.2). Catalysed by gamma-glutamyltranspeptidase / glutathione hydrolase: ggt.
  R-S-Glutathione <=> R-S-Cysteinylglycine. R-S-Glutathione + H2O <=> R-S-Cysteinylglycine + L-Glutamate (R03916, EC 2.3.2.2). Catalysed by gamma-glutamyltranspeptidase / glutathione hydrolase: ggt.
  R-S-Cysteinylglycine <=> S-Substituted L-cysteine. R-S-Cysteinylglycine + H2O <=> S-Substituted L-cysteine + Glycine (R04951, EC 3.4.11.1). Catalysed by leucyl aminopeptidase: J8C06_01275, J8C06_01390.
  Glutathione disulfide <=> Glutathione. Hydrogen peroxide + 2 Glutathione <=> Glutathione disulfide + 2 H2O (R00274, EC 1.11.1.9). Catalysed by glutathione peroxidase: J8C06_08560.
  Peptide <=> L-Proline. Peptide + H2O <=> L-Proline + Peptide (R00135, EC 3.4.11.5). Catalysed by proline iminopeptidase: pip (J8C06_03030).
  4-Hydroxy-2-oxoglutarate <=> Glyoxylate. 4-Hydroxy-2-oxoglutarate <=> Pyruvate + Glyoxylate (R00470, EC 4.1.3.42). Catalysed by 2-dehydro-3-deoxyphosphogluconate aldolase / (4S)-4-hydroxy-2-oxoglutarate aldolase: J8C06_06440.
  L-Asparagine <=> L-Aspartate. L-Asparagine + H2O <=> L-Aspartate + Ammonia (R00485, EC 3.5.1.1). Catalysed by L-asparaginase: J8C06_09785; L-asparaginase / beta-aspartyl-peptidase: J8C06_12325.
  L-Asparagine <=> L-Aspartate. ATP + L-Aspartate + L-Glutamine + H2O <=> AMP + Diphosphate + L-Asparagine + L-Glutamate (R00578, EC 6.3.5.4). Catalysed by asparagine synthase (glutamine-hydrolysing): J8C06_03845.
  ITP <=> IMP. ITP + H2O <=> IMP + Diphosphate (R00720, EC 3.6.1.66). Catalysed by XTP/dITP diphosphohydrolase: rdgB; nucleoside triphosphate diphosphatase: mazG.
  ITP <=> IDP. ATP + IDP <=> ADP + ITP (R00722, EC 2.7.4.6). Catalysed by nucleoside-diphosphate kinase: ndk.
  Ethanol <=> Acetaldehyde. Ethanol + NAD+ <=> Acetaldehyde + NADH + H+ (R00754, EC 1.1.1.1). Catalysed by alcohol dehydrogenase, propanol-preferring: adhP.
  D-Sorbitol <=> D-Fructose. D-Sorbitol + NAD+ <=> D-Fructose + NADH + H+ (R00875, EC 1.1.1.14). Catalysed by L-iditol 2-dehydrogenase: J8C06_05035, J8C06_06745.
  Dolichyl phosphate D-mannose <=> GDP-mannose + Dolichyl phosphate. GDP-mannose + Dolichyl phosphate <=> GDP + Dolichyl phosphate D-mannose (R01009, EC 2.4.1.83). Catalysed by dolichol-phosphate mannosyltransferase: J8C06_07875, J8C06_14830.
  ADP-ribose <=> D-Ribose 5-phosphate. ADP-ribose + H2O <=> AMP + D-Ribose 5-phosphate (R01054, EC 3.6.1.13, 3.6.1.-). Catalysed by ADP-ribose diphosphatase: J8C06_05700, J8C06_06690.
  O-Acetyl-L-homoserine <=> L-Homocysteine. O-Acetyl-L-homoserine + Hydrogen sulfide <=> L-Homocysteine + Acetate (R01287, EC 2.5.1.49). Catalysed by O-acetylhomoserine (thiol)-lyase: J8C06_14380.
  Acyl-[acyl-carrier protein] <=> trans-2,3-Dehydroacyl-[acyl-carrier protein]. Acyl-[acyl-carrier protein] + NADP+ <=> trans-2,3-Dehydroacyl-[acyl-carrier protein] + NADPH + H+ (R01404, EC 1.3.1.10). Catalysed by enoyl-[acyl-carrier protein] reductase I: J8C06_03960.
  Cob(I)alamin <=> Cobamide coenzyme. ATP + Cob(I)alamin <=> Triphosphate + Cobamide coenzyme (R01492, EC 2.5.1.17). Catalysed by cob(I)alamin adenosyltransferase: cobO.
  Deoxycytidine <=> dCMP. dCMP + H2O <=> Deoxycytidine + Orthophosphate (R01664, EC 3.1.3.5). Catalysed by 5'-nucleotidase: J8C06_13890; 5'/3'-nucleotidase: surE.
  Pyridoxal <=> Pyridoxamine. Pyridoxamine + H2O + Oxygen <=> Pyridoxal + Ammonia + Hydrogen peroxide (R01710, EC 1.4.3.5). Catalysed by pyridoxamine 5'-phosphate oxidase: J8C06_01710.
  Pyridoxal <=> Pyridoxine. Pyridoxine + Oxygen <=> Pyridoxal + Hydrogen peroxide (R01711, EC 1.4.3.5). Catalysed by pyridoxamine 5'-phosphate oxidase: J8C06_01710.
  (R)-S-Lactoylglutathione <=> (R)-Lactate. (R)-S-Lactoylglutathione + H2O <=> Glutathione + (R)-Lactate (R01736, EC 3.1.2.6). Catalysed by hydroxyacylglutathione hydrolase: J8C06_01775.
  O-Acetyl-L-homoserine <=> L-Homoserine. Acetyl-CoA + L-Homoserine <=> CoA + O-Acetyl-L-homoserine (R01776, EC 2.3.1.31). Catalysed by homoserine O-acetyltransferase/O-succinyltransferase: J8C06_14375.
  O-Acetyl-L-homoserine <=> L-Homocysteine. O-Acetyl-L-homoserine + Thiosulfate + Thioredoxin + H+ <=> L-Homocysteine + Sulfite + Thioredoxin disulfide + Acetate (R02026). Catalysed by cystathionine gamma-synthase: J8C06_00060; O-acetylhomoserine (thiol)-lyase: J8C06_14380.
  Imidazole-4-acetaldehyde <=> Imidazole-4-acetate. Imidazole-4-acetaldehyde + NAD+ + H2O <=> Imidazole-4-acetate + NADH + H+ (R04065, EC 1.2.1.3). Catalysed by aldehyde dehydrogenase (NAD+): J8C06_12885.
  Nicotinamide-beta-riboside <=> Nicotinamide. Nicotinamide-beta-riboside + Orthophosphate <=> Nicotinamide + alpha-D-Ribose 1-phosphate (R02294, EC 2.4.2.1). Catalysed by purine-nucleoside phosphorylase: J8C06_04610.
  Nicotinamide-beta-riboside <=> Nicotinamide D-ribonucleotide. Nicotinamide D-ribonucleotide + H2O <=> Nicotinamide-beta-riboside + Orthophosphate (R02323, EC 3.1.3.5). Catalysed by 5'-nucleotidase: J8C06_13890; 5'/3'-nucleotidase: surE.
  Nicotinamide D-ribonucleotide <=> NAD+. NAD+ + H2O <=> AMP + Nicotinamide D-ribonucleotide (R00103, EC 3.6.1.9). Catalysed by nucleoside triphosphate diphosphatase: mazG.
  Nicotinamide D-ribonucleotide <=> NAD+. ATP + Nicotinamide D-ribonucleotide <=> Diphosphate + NAD+ (R00137, EC 2.7.7.18). Catalysed by nicotinate-nucleotide adenylyltransferase: nadD.
  Bilirubin <=> Biliverdin. Bilirubin + NAD+ <=> Biliverdin + NADH + H+ (R02391, EC 1.3.1.24). Catalysed by biliverdin reductase: J8C06_02540.
  Bilirubin <=> Biliverdin. Bilirubin + NADP+ <=> Biliverdin + NADPH + H+ (R02393, EC 1.3.1.24). Catalysed by biliverdin reductase: J8C06_02540.
  Deoxycytidine <=> Deoxyuridine. Deoxycytidine + H2O <=> Deoxyuridine + Ammonia (R02485, EC 3.5.4.5). Catalysed by cytidine deaminase: cdd.
  Deoxyuridine <=> dUMP. ATP + Deoxyuridine <=> ADP + dUMP (R02099, EC 2.7.1.21). Catalysed by thymidine kinase: J8C06_06630.
  Deoxyuridine <=> dUMP. dUMP + H2O <=> Deoxyuridine + Orthophosphate (R02102, EC 3.1.3.5). Catalysed by 5'-nucleotidase: J8C06_13890; 5'/3'-nucleotidase: surE.
  Deoxyuridine <=> Uracil. Deoxyuridine + Orthophosphate <=> Uracil + 2-Deoxy-D-ribose 1-phosphate (R02484, EC 2.4.2.2, 2.4.2.1). Catalysed by pyrimidine-nucleoside phosphorylase: J8C06_07685; purine-nucleoside phosphorylase: J8C06_04610.
  beta-D-Fructose 6-phosphate <=> alpha-D-Glucose 6-phosphate. alpha-D-Glucose 6-phosphate <=> beta-D-Fructose 6-phosphate (R02740, EC 5.3.1.9). Catalysed by transaldolase / glucose-6-phosphate isomerase: J8C06_05270.
  2-Deoxy-D-ribose 5-phosphate <=> D-Glyceraldehyde 3-phosphate. 2-Deoxy-D-ribose 5-phosphate <=> D-Glyceraldehyde 3-phosphate + Acetaldehyde (R01066, EC 4.1.2.4). Catalysed by deoxyribose-phosphate aldolase: deoC (J8C06_03420).
  3-Oxoacyl-[acyl-carrier protein] <=> (3R)-3-Hydroxyacyl-[acyl-carrier protein]. (3R)-3-Hydroxyacyl-[acyl-carrier protein] + NADP+ <=> 3-Oxoacyl-[acyl-carrier protein] + NADPH + H+ (R02767, EC 1.1.1.100). Catalysed by 3-oxoacyl-[acyl-carrier protein] reductase: fabG, J8C06_05830, J8C06_11760.
  (3R)-3-Hydroxyacyl-[acyl-carrier protein] <=> trans-2,3-Dehydroacyl-[acyl-carrier protein]. (3R)-3-Hydroxyacyl-[acyl-carrier protein] <=> trans-2,3-Dehydroacyl-[acyl-carrier protein] + H2O (R10208, EC 4.2.1.59). Catalysed by 3-hydroxyacyl-[acyl-carrier-protein] dehydratase: fabZ.
  UDP-N-acetylmuramoyl-L-alanine <=> UDP-N-acetylmuramoyl-L-alanyl-D-glutamate. ATP + UDP-N-acetylmuramoyl-L-alanine + D-Glutamate <=> ADP + Orthophosphate + UDP-N-acetylmuramoyl-L-alanyl-D-glutamate (R02783, EC 6.3.2.9). Catalysed by UDP-N-acetylmuramoylalanine--D-glutamate ligase: murD (J8C06_03580).
  UDP-N-acetylmuramoyl-L-alanyl-gamma-D-glutamyl-L-lysine <=> UDPMurNAc(oyl-L-Ala-D-gamma-Glu-L-Lys-D-Ala-D-Ala). ATP + UDP-N-acetylmuramoyl-L-alanyl-gamma-D-glutamyl-L-lysine + D-Alanyl-D-alanine <=> ADP + Orthophosphate + UDPMurNAc(oyl-L-Ala-D-gamma-Glu-L-Lys-D-Ala-D-Ala) (R04573, EC 6.3.2.10). Catalysed by UDP-N-acetylmuramoyl-tripeptide--D-alanyl-D-alanine ligase: J8C06_03570.
  UDPMurNAc(oyl-L-Ala-D-gamma-Glu-L-Lys-D-Ala-D-Ala) <=> MurAc(oyl-L-Ala-D-gamma-Glu-L-Lys-D-Ala-D-Ala)-diphospho-undecaprenol. UDPMurNAc(oyl-L-Ala-D-gamma-Glu-L-Lys-D-Ala-D-Ala) + di-trans,poly-cis-Undecaprenyl phosphate <=> UMP + MurAc(oyl-L-Ala-D-gamma-Glu-L-Lys-D-Ala-D-Ala)-diphospho-undecaprenol (R05629, EC 2.7.8.13). Catalysed by phospho-N-acetylmuramoyl-pentapeptide-transferase: J8C06_03575.
  MurAc(oyl-L-Ala-D-gamma-Glu-L-Lys-D-Ala-D-Ala)-diphospho-undecaprenol <=> Undecaprenyl-diphospho-N-acetylmuramoyl-(N-acetylglucosamine)-L-alanyl-gamma-D-glutamyl-L-lysyl-D-alanyl-D-alanine. MurAc(oyl-L-Ala-D-gamma-Glu-L-Lys-D-Ala-D-Ala)-diphospho-undecaprenol + UDP-N-acetyl-alpha-D-glucosamine <=> Undecaprenyl-diphospho-N-acetylmuramoyl-(N-acetylglucosamine)-L-alanyl-gamma-D-glutamyl-L-lysyl-D-alanyl-D-alanine + UDP (R05662, EC 2.4.1.227). Catalysed by UDP-N-acetylglucosamine--N-acetylmuramyl-(pentapeptide) pyrophosphoryl-undecaprenol N-acetylglucosamine transferase: murG.
  XTP <=> Xanthosine 5'-phosphate. XTP + H2O <=> Xanthosine 5'-phosphate + Diphosphate (R02720, EC 3.6.1.66). Catalysed by XTP/dITP diphosphohydrolase: rdgB.
  Pantetheine <=> Pantetheine 4'-phosphate. ATP + Pantetheine <=> ADP + Pantetheine 4'-phosphate (R02971, EC 2.7.1.33). Catalysed by type III pantothenate kinase: J8C06_09780.
  3-Mercaptolactate <=> Mercaptopyruvate. 3-Mercaptolactate + NAD+ <=> Mercaptopyruvate + NADH + H+ (R03104, EC 1.1.1.27). Catalysed by L-lactate dehydrogenase: J8C06_02040.
  UDP-N-acetylmuramoyl-L-alanine <=> UDP-N-acetylmuramate. ATP + UDP-N-acetylmuramate + L-Alanine <=> ADP + Orthophosphate + UDP-N-acetylmuramoyl-L-alanine (R03193, EC 6.3.2.8). Catalysed by UDP-N-acetylmuramate--alanine ligase: J8C06_03595.
  O-Acetyl-L-homoserine <=> L-Cystathionine. O-Acetyl-L-homoserine + L-Cysteine <=> L-Cystathionine + Acetate (R03217, EC 2.5.1.48). Catalysed by cystathionine gamma-synthase: J8C06_00060.
  4-Trimethylammoniobutanal <=> 4-Trimethylammoniobutanoate. 4-Trimethylammoniobutanal + NAD+ + H2O <=> 4-Trimethylammoniobutanoate + NADH + H+ (R03283, EC 1.2.1.3). Catalysed by aldehyde dehydrogenase (NAD+): J8C06_12885.
  2',3'-Cyclic AMP <=> 3'-AMP. 2',3'-Cyclic AMP + H2O <=> 3'-AMP (R03537, EC 3.1.4.16). Catalysed by 2',3'-cyclic-nucleotide 2'-phosphodiesterase / 3'-nucleotidase: J8C06_05890.
  3'-AMP <=> Adenosine. 3'-AMP + H2O <=> Adenosine + Orthophosphate (R01562, EC 3.1.3.6). Catalysed by 2',3'-cyclic-nucleotide 2'-phosphodiesterase / 3'-nucleotidase: J8C06_05890; 5'/3'-nucleotidase: surE.
  2',3'-Cyclic UMP <=> 3'-UMP. 2',3'-Cyclic UMP + H2O <=> 3'-UMP (R03538, EC 3.1.4.16). Catalysed by 2',3'-cyclic-nucleotide 2'-phosphodiesterase / 3'-nucleotidase: J8C06_05890.
  3'-UMP <=> Uridine. 3'-UMP + H2O <=> Uridine + Orthophosphate (R01877, EC 3.1.3.6). Catalysed by 2',3'-cyclic-nucleotide 2'-phosphodiesterase / 3'-nucleotidase: J8C06_05890; 5'/3'-nucleotidase: surE.
  Carbamate <=> Carbamoyl phosphate. ATP + Carbamate <=> ADP + Carbamoyl phosphate (R01395, EC 6.3.5.5). Catalysed by carbamoyl-phosphate synthase large subunit: carB; carbamoyl-phosphate synthase small subunit: carA.
  D-Allose 6-phosphate <=> D-Allulose 6-phosphate (R09030, EC 5.3.1.6). Catalysed by ribose 5-phosphate isomerase B: rpiB.
  L-Selenocysteine <=> L-Alanine + Hydrogen selenide. L-Selenocysteine + Reduced acceptor <=> Hydrogen selenide + L-Alanine + Acceptor (R03599, EC 4.4.1.16). Catalysed by cysteine desulfurase / selenocysteine lyase: J8C06_11930.
  Hydrogen selenide <=> Selenophosphoric acid. ATP + Hydrogen selenide + H2O <=> AMP + Selenophosphoric acid + Orthophosphate (R03595, EC 2.7.9.3). Catalysed by selenide, water dikinase: selD (J8C06_12620).
  Selenophosphoric acid <=> L-Selenocysteinyl-tRNA(Sec). L-Seryl-tRNA(Sec) + Selenophosphoric acid <=> L-Selenocysteinyl-tRNA(Sec) + Orthophosphate (R08219, EC 2.9.1.1). Catalysed by L-seryl-tRNA(Ser) seleniumtransferase: J8C06_00690.
  Phylloquinone <=> Phylloquinol. Phylloquinone + NADH + H+ <=> Phylloquinol + NAD+ (R03816, EC 1.6.5.2). Catalysed by NAD(P)H dehydrogenase (quinone): J8C06_12010.
  Glutaminyl-tRNA <=> L-Glutamyl-tRNA(Gln). Glutaminyl-tRNA + L-Glutamate + Orthophosphate + ADP <=> L-Glutamyl-tRNA(Gln) + L-Glutamine + ATP + H2O (R03905, EC 6.3.5.7). Catalysed by aspartyl-tRNA(Asn)/glutamyl-tRNA(Gln) amidotransferase subunit A: gatA (J8C06_01020); aspartyl-tRNA(Asn)/glutamyl-tRNA(Gln) amidotransferase subunit B: gatB (J8C06_08750); aspartyl-tRNA(Asn)/glutamyl-tRNA(Gln) amidotransferase subunit C: gatC (J8C06_07155).
  2',3'-Cyclic CMP <=> 3'-CMP. 2',3'-Cyclic CMP + H2O <=> 3'-CMP (R03929, EC 3.1.4.16). Catalysed by 2',3'-cyclic-nucleotide 2'-phosphodiesterase / 3'-nucleotidase: J8C06_05890.
  3'-CMP <=> Cytidine. 3'-CMP + H2O <=> Cytidine + Orthophosphate (R02370, EC 3.1.3.6). Catalysed by 2',3'-cyclic-nucleotide 2'-phosphodiesterase / 3'-nucleotidase: J8C06_05890; 5'/3'-nucleotidase: surE.
  3-Hydroxyisovaleryl-CoA <=> 3-Methylcrotonyl-CoA. 3-Hydroxyisovaleryl-CoA <=> 3-Methylcrotonyl-CoA + H2O (R04137, EC 4.2.1.17). Catalysed by 3-hydroxyacyl-CoA dehydrogenase / enoyl-CoA hydratase / 3-hydroxybutyryl-CoA epimerase: J8C06_14640.
  alpha-D-Galactosyl-(1->4)-beta-D-galactosyl-(1->4)-beta-D-glucosyl-(1<->1)-ceramide <=> Lactosylceramide. alpha-D-Galactosyl-(1->4)-beta-D-galactosyl-(1->4)-beta-D-glucosyl-(1<->1)-ceramide + H2O <=> D-Galactose + Lactosylceramide (R03618, EC 3.2.1.22). Catalysed by alpha-galactosidase: J8C06_14435.
  (2S,3S)-3-Hydroxy-2-methylbutanoyl-CoA <=> 2-Methylacetoacetyl-CoA. (2S,3S)-3-Hydroxy-2-methylbutanoyl-CoA + NAD+ <=> 2-Methylacetoacetyl-CoA + NADH + H+ (R04203, EC 1.1.1.35). Catalysed by 3-hydroxyacyl-CoA dehydrogenase / enoyl-CoA hydratase / 3-hydroxybutyryl-CoA epimerase: J8C06_14640.
  (2S,3S)-3-Hydroxy-2-methylbutanoyl-CoA <=> 2-Methylbut-2-enoyl-CoA. (2S,3S)-3-Hydroxy-2-methylbutanoyl-CoA <=> 2-Methylbut-2-enoyl-CoA + H2O (R04204, EC 4.2.1.17). Catalysed by 3-hydroxyacyl-CoA dehydrogenase / enoyl-CoA hydratase / 3-hydroxybutyryl-CoA epimerase: J8C06_14640.
  2-Methylbut-2-enoyl-CoA <=> (S)-2-Methylbutanoyl-CoA. (S)-2-Methylbutanoyl-CoA + Acceptor <=> 2-Methylbut-2-enoyl-CoA + Reduced acceptor (R03172, EC 1.3.8.7). Catalysed by acyl-CoA dehydrogenase: J8C06_14240.
  5-Hydroxyindoleacetaldehyde <=> 5-Hydroxyindoleacetate. 5-Hydroxyindoleacetaldehyde + NAD+ + H2O <=> 5-Hydroxyindoleacetate + H+ + NADH (R04903, EC 1.2.1.3). Catalysed by aldehyde dehydrogenase (NAD+): J8C06_12885.
  Se-Methyl-L-selenocysteine <=> Methaneselenol. Se-Methyl-L-selenocysteine + H2O <=> Pyruvate + Ammonia + Methaneselenol (R09366, EC 4.4.1.1). Catalysed by cystathionine gamma-lyase: J8C06_00735.
  L-Selenocysteine <=> L-Selenocystathionine. O-Phosphorylhomoserine + L-Selenocysteine <=> L-Selenocystathionine + Orthophosphate (R04944, EC 2.5.1.48). Catalysed by cystathionine gamma-synthase: J8C06_00060.
  Selenohomocysteine <=> L-Selenomethionine. Selenohomocysteine + 5-Methyltetrahydropteroyltri-L-glutamate <=> L-Selenomethionine + Tetrahydropteroyltri-L-glutamate (R09365, EC 2.1.1.13). Catalysed by 5-methyltetrahydrofolate--homocysteine methyltransferase: metH; methionine synthase / methylenetetrahydrofolate reductase (NADH): J8C06_01750.
  L-Selenomethionine <=> Methaneselenol. L-Selenomethionine + H2O <=> Methaneselenol + Ammonia + 2-Oxobutanoate (R04770, EC 4.4.1.1). Catalysed by cystathionine gamma-lyase: J8C06_00735.
  L-Selenomethionine <=> Selenomethionyl-tRNA(Met). ATP + L-Selenomethionine + tRNA(Met) <=> AMP + Diphosphate + Selenomethionyl-tRNA(Met) (R04773, EC 6.1.1.10). Catalysed by methionyl-tRNA synthetase: metG (J8C06_01475).
  L-Selenocysteine <=> L-Selenocystathionine. O-Succinyl-L-homoserine + L-Selenocysteine <=> L-Selenocystathionine + Succinate (R04946, EC 2.5.1.48). Catalysed by cystathionine gamma-synthase: J8C06_00060.
  2',3'-Cyclic GMP <=> Guanosine 3'-phosphate. 2',3'-Cyclic GMP + H2O <=> Guanosine 3'-phosphate (R05135, EC 3.1.4.16). Catalysed by 2',3'-cyclic-nucleotide 2'-phosphodiesterase / 3'-nucleotidase: J8C06_05890.
  Guanosine 3'-phosphate <=> Guanosine. Guanosine 3'-phosphate + H2O <=> Guanosine + Orthophosphate (R02148, EC 3.1.3.6). Catalysed by 2',3'-cyclic-nucleotide 2'-phosphodiesterase / 3'-nucleotidase: J8C06_05890; 5'/3'-nucleotidase: surE.
  trans-3-Chloroacrylic acid <=> trans-3-Chloroallyl aldehyde. trans-3-Chloroallyl aldehyde + H2O <=> trans-3-Chloroacrylic acid + 2 H+ (R05237, EC 1.2.1.3). Catalysed by aldehyde dehydrogenase (NAD+): J8C06_12885.
  trans-3-Chloroallyl aldehyde <=> trans-3-Chloro-2-propene-1-ol. trans-3-Chloro-2-propene-1-ol + NAD+ <=> trans-3-Chloroallyl aldehyde + NADH + H+ (R05233, EC 1.1.1.1). Catalysed by alcohol dehydrogenase, propanol-preferring: adhP.
  trans-3-Chloro-2-propene-1-ol <=> trans-1,3-Dichloropropene. trans-1,3-Dichloropropene + H2O <=> trans-3-Chloro-2-propene-1-ol + Hydrochloric acid (R05367, EC 3.8.1.5). Catalysed by haloalkane dehalogenase: J8C06_05760.
  cis-3-Chloroacrylic acid <=> cis-3-Chloroallyl aldehyde. cis-3-Chloroallyl aldehyde + H2O <=> cis-3-Chloroacrylic acid + 2 H+ (R05238, EC 1.2.1.3). Catalysed by aldehyde dehydrogenase (NAD+): J8C06_12885.
  cis-3-Chloroallyl aldehyde <=> cis-3-Chloro-2-propene-1-ol. cis-3-Chloro-2-propene-1-ol + NAD+ <=> cis-3-Chloroallyl aldehyde + NADH + H+ (R05234, EC 1.1.1.1). Catalysed by alcohol dehydrogenase, propanol-preferring: adhP.
  cis-3-Chloro-2-propene-1-ol <=> cis-1,3-Dichloropropene. cis-1,3-Dichloropropene + H2O <=> cis-3-Chloro-2-propene-1-ol + Hydrochloric acid (R05368, EC 3.8.1.5). Catalysed by haloalkane dehalogenase: J8C06_05760.
  Chloroacetic acid <=> Chloroacetaldehyde. Chloroacetaldehyde + NAD+ + H2O <=> Chloroacetic acid + NADH + H+ (R05286, EC 1.2.1.3). Catalysed by aldehyde dehydrogenase (NAD+): J8C06_12885.
  2-Chloroethanol <=> 1,2-Dichloroethane. 1,2-Dichloroethane + H2O <=> 2-Chloroethanol + Hydrochloric acid (R05284, EC 3.8.1.5). Catalysed by haloalkane dehalogenase: J8C06_05760.
  cis-2-Chloro-4-carboxymethylenebut-2-en-1,4-olide <=> 2-Chloromaleylacetate. cis-2-Chloro-4-carboxymethylenebut-2-en-1,4-olide + H2O <=> 2-Chloromaleylacetate (R05511, EC 3.1.1.45). Catalysed by carboxymethylenebutenolidase: J8C06_12960.
  L-Allothreonine <=> Glycine. L-Allothreonine <=> Glycine + Acetaldehyde (R06171, EC 4.1.2.48). Catalysed by threonine aldolase: J8C06_02145.
  4-Fluoromuconolactone <=> 2-Maleylacetate. 4-Fluoromuconolactone + H2O <=> 2-Maleylacetate + Hydrofluoric acid (R08121, EC 3.1.1.45). Catalysed by carboxymethylenebutenolidase: J8C06_12960.
  Chlorophyll b <=> Chlorophyllide b. Chlorophyllide b + Phytyl diphosphate <=> Chlorophyll b + Diphosphate (R09067, EC 2.5.1.62). Catalysed by chlorophyll/bacteriochlorophyll a synthase: chlG, J8C06_05575.
  Linamarin <=> Acetone cyanohydrin. Linamarin + H2O <=> Acetone cyanohydrin + beta-D-Glucose (R10040, EC 3.2.1.21). Catalysed by beta-glucosidase: J8C06_02020.
  (S)-2-Aminobutanoate <=> 2-Oxobutanoate. (S)-2-Aminobutanoate + 2-Oxoglutarate <=> 2-Oxobutanoate + L-Glutamate (R10991, EC 2.6.1.42). Catalysed by branched-chain amino acid aminotransferase: J8C06_02435, J8C06_09740.
  H. pylori KDO2-lipid IVA <=> Stearoyl-KDO2-lipid IVA. Octadecanoyl-[acyl-carrier protein] + H. pylori KDO2-lipid IVA <=> Stearoyl-KDO2-lipid IVA + Acyl-carrier protein (R12193, EC 2.3.1.-). Catalysed by Kdo2-lipid IVA lauroyltransferase/acyltransferase: J8C06_05390.
  Acyl-[acyl-carrier protein] <=> Acyl phosphate. Acyl-[acyl-carrier protein] + Orthophosphate <=> Acyl phosphate + Acyl-carrier protein (R12240, EC 2.3.1.274). Catalysed by phosphate acyltransferase: plsX (J8C06_09535).
  Daidzin <=> Daidzein. Daidzin + H2O <=> Daidzein + beta-D-Glucose (R13051, EC 3.2.1.21). Catalysed by beta-glucosidase: J8C06_02020.
  Acyl-[acyl-carrier protein] + Malonyl-[acyl-carrier protein] <=> 3-Oxoacyl-[acyl-carrier protein] + CO2 + Acyl-carrier protein (R02768, EC 2.3.1.179). Catalysed by 3-oxoacyl-[acyl-carrier-protein] synthase II: fabF.
  1,3,4,6-Tetrachloro-1,4-cyclohexadiene + H2O <=> 2,4,5-Trichloro-2,5-cyclohexadiene-1-ol + Hydrochloric acid (R05369, EC 3.8.1.5). Catalysed by haloalkane dehalogenase: J8C06_05760.
  2,4,5-Trichloro-2,5-cyclohexadiene-1-ol + H2O <=> 2,5-Dichloro-2,5-cyclohexadiene-1,4-diol + Hydrochloric acid (R05370, EC 3.8.1.5). Catalysed by haloalkane dehalogenase: J8C06_05760.
  Magnesium protoporphyrin monomethyl ester + S-Adenosyl-L-methionine + H2O <=> 13(1)-Hydroxy-magnesium-protoporphyrin IX 13-monomethyl ester + 5'-Deoxyadenosine + L-Methionine (R06268, EC 1.21.98.3). Catalysed by anaerobic magnesium-protoporphyrin IX monomethyl ester cyclase: bchE (J8C06_12290).
  13(1)-Hydroxy-magnesium-protoporphyrin IX 13-monomethyl ester + S-Adenosyl-L-methionine <=> 13(1)-Oxo-magnesium-protoporphyrin IX 13-monomethyl ester + 5'-Deoxyadenosine + L-Methionine (R06269, EC 1.21.98.3). Catalysed by anaerobic magnesium-protoporphyrin IX monomethyl ester cyclase: bchE.
  13(1)-Oxo-magnesium-protoporphyrin IX 13-monomethyl ester + S-Adenosyl-L-methionine <=> Divinylprotochlorophyllide + 5'-Deoxyadenosine + L-Methionine (R06270, EC 1.21.98.3). Catalysed by anaerobic magnesium-protoporphyrin IX monomethyl ester cyclase: bchE.

Other genes on the map:
  J8C06_02565: cytochrome c [K00406]
  J8C06_10600: c-type cytochrome [K00406]
  J8C06_10605: c-type cytochrome [K00406]
  J8C06_03905: cytochrome b N-terminal domain-containing protein [K00412]
  J8C06_07300: F0F1 ATP synthase subunit A [K02108]
  J8C06_07050: ATP synthase F0 subunit B [K02109]
  J8C06_07055: ATP synthase F0 subunit B [K02109]
  J8C06_07295: ATP synthase F0 subunit C [K02110]
  J8C06_07040: F0F1 ATP synthase subunit alpha [K02111; EC 7.1.2.2, 7.2.2.1]
  atpD (J8C06_04985): F0F1 ATP synthase subunit beta [K02112; EC 7.1.2.2, 7.2.2.1]
  atpH (J8C06_07045): ATP synthase F1 subunit delta [K02113]
  atpC (J8C06_00840): ATP synthase F1 subunit epsilon [K02114]
  atpG (J8C06_07035): ATP synthase F1 subunit gamma [K02115]
  J8C06_12780: cbb3-type cytochrome c oxidase subunit I [K02274; EC 7.1.1.9]
  J8C06_12775: cytochrome c oxidase subunit 3 [K02276; EC 7.1.1.9]
  J8C06_12770: cytochrome C oxidase subunit IV family protein [K02277; EC 7.1.1.9]
  J8C06_04750: cytochrome bc complex cytochrome b subunit [K02635]
  J8C06_11360: ferredoxin--NADP(+) reductase [K02641; EC 1.18.1.2]
  waaC (J8C06_05685): lipopolysaccharide heptosyltransferase I [K02841; EC 2.4.99.23]
  waaF (J8C06_14350): lipopolysaccharide heptosyltransferase II [K02843; EC 2.4.99.24]
  J8C06_01255: transpeptidase family protein [K03587; EC 3.4.16.4]
  J8C06_06750: NAD(P)/FAD-dependent oxidoreductase [K03885; EC 1.6.5.9]
  J8C06_03910: ubiquinol-cytochrome c reductase iron-sulfur subunit [K03886; EC 7.1.1.8]
  J8C06_08580: PBP1A family penicillin-binding protein [K05365; EC 2.4.99.28, 3.4.16.4]
  J8C06_04560: PBP1A family penicillin-binding protein [K05366; EC 2.4.99.28, 3.4.16.4]
  mrdA (J8C06_01365): penicillin-binding protein 2 [K05515; EC 3.4.16.4]
  dacB (J8C06_01230): D-alanyl-D-alanine carboxypeptidase/D-alanyl-D-alanine-endopeptidase [K07259; EC 3.4.16.4, 3.4.21.-]
  J8C06_07705: hypothetical protein [K08384]
  J8C06_09385: c-type cytochrome [K08906]
  crtI (J8C06_02330): phytoene desaturase [K10210; EC 1.14.99.44]

Name of this pathway: Metabolic pathways - Chloracidobacterium validum
KEGG pathway cvl01100

Modules complete in this genome:
  Cysteine biosynthesis, serine => cysteine (M00021)
  Shikimate pathway, phosphoenolpyruvate + erythrose-4P => chorismate (M00022)
  Tryptophan biosynthesis, chorismate => tryptophan (M00023)
  De novo purine biosynthesis, PRPP + glutamine => IMP (M00048)
  Adenine ribonucleotide biosynthesis, IMP => ADP,ATP (M00049)
  Guanine ribonucleotide biosynthesis, IMP => GDP,GTP (M00050)
  Pyrimidine ribonucleotide biosynthesis, UMP => UDP/UTP,CDP/CTP (M00052)
  Deoxyribonucleotide biosynthesis, ADP/GDP/CDP/UDP => dATP/dGTP/dCTP/dUTP (M00053)
  beta-Oxidation, acyl-CoA synthesis (M00086)
  CMP-KDO biosynthesis, ribulose-5P => CMP-KDO (M00063)
  C1-unit interconversion, prokaryotes (M00140)
  Tryptophan metabolism, tryptophan => kynurenine => 2-aminomuconate (M00038)
  Histidine degradation, histidine => N-formiminoglutamate => glutamate (M00045)
  NADH:quinone oxidoreductase, prokaryotes (M00144)
  Citrate cycle, first carbon oxidation, oxaloacetate => 2-oxoglutarate (M00010)
  Citrate cycle, second carbon oxidation, 2-oxoglutarate => oxaloacetate (M00011)
  Glycolysis, core module involving three-carbon compounds (M00002)
  Gluconeogenesis, oxaloacetate => fructose-6P (M00003)
  Pentose phosphate pathway (Pentose phosphate cycle) (M00004)
  PRPP biosynthesis, ribose-5P => PRPP (M00005)
  Pentose phosphate pathway, oxidative phase, glucose-6P => ribulose-5P (M00006)
  Glycolysis (Embden-Meyerhof pathway), glucose => pyruvate (M00001)
  Pantothenate biosynthesis, valine/L-aspartate => pantothenate (M00119)
  Pentose phosphate pathway, non-oxidative phase, fructose-6P => ribose-5P (M00007)
  Citrate cycle (TCA cycle, Krebs cycle) (M00009)
  Proline biosynthesis, glutamate => proline (M00015)
  Threonine biosynthesis, aspartate => homoserine => threonine (M00018)
  Coenzyme A biosynthesis, pantothenate => CoA (M00120)
  Heme biosynthesis, plants and bacteria, glutamate => heme (M00121)
  Biotin biosynthesis, pimeloyl-ACP/CoA => biotin (M00123)
  Glycine cleavage system (M00621)
  UDP-Gal biosynthesis, Gal => UDP-Gal (M00554)
  F-type ATPase, prokaryotes and chloroplasts (M00157)
  Phosphate acetyltransferase-acetate kinase pathway, acetyl-CoA => acetate (M00579)
  Fatty acid biosynthesis, initiation (M00082)
  Fatty acid biosynthesis, elongation (M00083)
  CAM (Crassulacean acid metabolism), dark (M00168)
  Pyruvate oxidation, pyruvate => acetyl-CoA (M00307)
  beta-Oxidation (M00087)
  Phosphatidylcholine (PC) biosynthesis, PE => PC (M00091)
  Phosphatidylethanolamine (PE) biosynthesis, PA => PS => PE (M00093)
  CAM (Crassulacean acid metabolism), light (M00169)
  dTDP-L-Rha biosynthesis, Glc-1P => dTDP-L-Rha (M00793)
  Glycogen biosynthesis, glucose-1P => glycogen/starch (M00854)
  Lipoic acid biosynthesis, plants and bacteria, octanoyl-ACP => dihydrolipoyl-E2/H (M00881)
  Molybdenum cofactor biosynthesis, GTP => molybdenum cofactor (M00880)
  UDP-GlcNAc biosynthesis, prokaryotes, Fru-6P => UDP-GlcNAc (M00909)
  NAD biosynthesis, tryptophan => quinolinate => NAD (M00912)
  Pyridoxal phosphate biosynthesis, R5P + glyceraldehyde-3P + glutamine => pyridoxal-P (M00916)
  UDP-MurNAc biosynthesis, Fru-6P => UDP-MurNAc (M00995)
  GDP-L-Fuc biosynthesis, GDP-Man => GDP-L-Fuc (M01016)
  PreQ1 biosynthesis, GTP => 7-Aminomethyl-7-deazaguanine (M00988)

Related pathways:
  Glycolysis / Gluconeogenesis; Citrate cycle (TCA cycle); Pentose phosphate pathway; Pentose and glucuronate interconversions; Fructose and mannose metabolism; Galactose metabolism; Ascorbate and aldarate metabolism; Fatty acid biosynthesis; Fatty acid degradation; Ubiquinone and other terpenoid-quinone biosynthesis; Oxidative phosphorylation; Arginine biosynthesis; Purine metabolism; Pyrimidine metabolism; Alanine, aspartate and glutamate metabolism; Glycine, serine and threonine metabolism; Monobactam biosynthesis; Cysteine and methionine metabolism; Valine, leucine and isoleucine degradation; Valine, leucine and isoleucine biosynthesis; Lysine biosynthesis; Lysine degradation; Penicillin and cephalosporin biosynthesis; Arginine and proline metabolism; Carbapenem biosynthesis; Histidine metabolism; Tyrosine metabolism; Phenylalanine metabolism; Chlorocyclohexane and chlorobenzene degradation; Benzoate degradation; Fluorobenzoate degradation; Tryptophan metabolism; Phenylalanine, tyrosine and tryptophan biosynthesis; Novobiocin biosynthesis; beta-Alanine metabolism; Taurine and hypotaurine metabolism; Selenocompound metabolism; Cyanoamino acid metabolism; D-Amino acid metabolism; Glutathione metabolism; Starch and sucrose metabolism; Amino sugar and nucleotide sugar metabolism; Streptomycin biosynthesis; Polyketide sugar unit biosynthesis; Acarbose and validamycin biosynthesis; Lipopolysaccharide biosynthesis; O-Antigen nucleotide sugar biosynthesis; O-Antigen repeat unit biosynthesis; Exopolysaccharide biosynthesis; Peptidoglycan biosynthesis; Teichoic acid biosynthesis; Glycerolipid metabolism; Inositol phosphate metabolism; Glycerophospholipid metabolism; alpha-Linolenic acid metabolism; Sphingolipid metabolism; Pyruvate metabolism; Toluene degradation; Chloroalkane and chloroalkene degradation; Naphthalene degradation; Aminobenzoate degradation; Glyoxylate and dicarboxylate metabolism; Propanoate metabolism; Styrene degradation; Butanoate metabolism; C5-Branched dibasic acid metabolism; One carbon pool by folate; Methane metabolism; Carbon fixation by Calvin cycle; Other carbon fixation pathways; Thiamine metabolism; Riboflavin metabolism; Vitamin B6 metabolism; Nicotinate and nicotinamide metabolism; Pantothenate and CoA biosynthesis; Biotin metabolism; Lipoic acid metabolism; Folate biosynthesis; Porphyrin metabolism; Terpenoid backbone biosynthesis; Limonene degradation; Carotenoid biosynthesis; Pinene, camphor and geraniol degradation; Sesquiterpenoid and triterpenoid biosynthesis; Nitrogen metabolism; Sulfur metabolism; Caprolactam degradation; Degradation of flavonoids; Biosynthesis of various plant secondary metabolites; Biosynthesis of unsaturated fatty acids
